# Ubiquinone and other terpenoid-quinone biosynthesis - Burkholderia sp. KJ006
KEGG pathway buk00130
Organism: Burkholderia sp. KJ006 (Prokaryotes > Bacteria > Betaproteobacteria > Burkholderia)
Genes are placed on KEGG's reference pathway by orthology. The organism may not use every step.
Class: Metabolism > Metabolism of cofactors and vitamins

[Ubiquinone biosynthesis, prokaryotes, chorismate (+ polyprenyl-PP) => ubiquinol (module M00117, complete in this genome)]
(1) Chorismate <=> 4-Hydroxybenzoate. 4-Hydroxybenzoate + Pyruvate <=> Chorismate (R01302, EC 4.1.3.40). Catalysed by chorismate lyase: MYA_2141.
(2) 4-Hydroxybenzoate + all-trans-Polyprenyl diphosphate => 4-Hydroxy-3-polyprenylbenzoate. all-trans-Polyprenyl diphosphate + 4-Hydroxybenzoate <=> 4-Hydroxy-3-polyprenylbenzoate + Diphosphate (R05000, EC 2.5.1.39). Catalysed by 4-hydroxybenzoate polyprenyltransferase: MYA_0637.
(3) 4-Hydroxy-3-polyprenylbenzoate => 2-Polyprenylphenol. 2-Polyprenylphenol + CO2 <=> 4-Hydroxy-3-polyprenylbenzoate (R04985, EC 4.1.1.98). Catalysed by 4-hydroxy-3-polyprenylbenzoate decarboxylase: MYA_0837; flavin prenyltransferase: MYA_0422.
(4) 2-Polyprenylphenol => 2-Polyprenyl-6-hydroxyphenol. 2-Polyprenylphenol + NADPH + H+ + Oxygen <=> 2-Polyprenyl-6-hydroxyphenol + NADP+ + H2O (R08768, EC 1.14.13.240). Catalysed by 2-polyprenylphenol 6-hydroxylase: MYA_0438.
(5) 2-Polyprenyl-6-hydroxyphenol => 2-Polyprenyl-6-methoxyphenol. 2-Polyprenyl-6-hydroxyphenol + S-Adenosyl-L-methionine <=> 2-Polyprenyl-6-methoxyphenol + S-Adenosyl-L-homocysteine (R08769, EC 2.1.1.222). Catalysed by 2-polyprenyl-6-hydroxyphenyl methylase / 3-demethylubiquinone-9 3-methyltransferase: MYA_0930.
(6) 2-Polyprenyl-6-methoxyphenol => 2-Methoxy-6-all-trans-polyprenyl-1,4-benzoquinol. 2-Polyprenyl-6-methoxyphenol + Oxygen <=> 2-Methoxy-6-all-trans-polyprenyl-1,4-benzoquinol + H2O (R12658, EC 1.14.13.-). Catalysed by 2-octaprenyl-6-methoxyphenol hydroxylase: MYA_0603.
(7) 2-Methoxy-6-all-trans-polyprenyl-1,4-benzoquinol => 5-Methoxy-2-methyl-3-(all-trans-polyprenyl)benzene-1,4-diol. S-Adenosyl-L-methionine + 2-Methoxy-6-all-trans-polyprenyl-1,4-benzoquinol <=> S-Adenosyl-L-homocysteine + 5-Methoxy-2-methyl-3-(all-trans-polyprenyl)benzene-1,4-diol (R09737, EC 2.1.1.201). Catalysed by demethylmenaquinone methyltransferase / 2-methoxy-6-polyprenyl-1,4-benzoquinol methylase: MYA_2489.
(8) 5-Methoxy-2-methyl-3-(all-trans-polyprenyl)benzene-1,4-diol => 3-Demethylubiquinol. 5-Methoxy-2-methyl-3-(all-trans-polyprenyl)benzene-1,4-diol + Reduced acceptor + Oxygen <=> 3-Demethylubiquinol + Acceptor + H2O (R12067, EC 1.14.99.60). Catalysed by 3-demethoxyubiquinol 3-hydroxylase: MYA_0461.
(9) 3-Demethylubiquinol => Ubiquinol. S-Adenosyl-L-methionine + 3-Demethylubiquinol <=> S-Adenosyl-L-homocysteine + Ubiquinol (R12657, EC 2.1.1.64). Catalysed by 2-polyprenyl-6-hydroxyphenyl methylase / 3-demethylubiquinone-9 3-methyltransferase: MYA_0930.

[Further reactions]
  Demethylmenaquinol => Menaquinol. Demethylmenaquinol + S-Adenosyl-L-methionine <=> Menaquinol + S-Adenosyl-L-homocysteine (R09736, EC 2.1.1.163). Catalysed by demethylmenaquinone methyltransferase / 2-methoxy-6-polyprenyl-1,4-benzoquinol methylase: MYA_2489.
  Phylloquinone => Phylloquinol. Phylloquinone + NADH + H+ <=> Phylloquinol + NAD+ (R03816, EC 1.6.5.2). Catalysed by NAD(P)H dehydrogenase (quinone): MYA_3857; NAD(P)H dehydrogenase (quinone): MYA_0235, MYA_1288, MYA_5998, MYA_5891; NAD(P)H dehydrogenase (quinone): MYA_3561.
  Links 2-Polyprenyl-3-methyl-6-methoxy-1,4-benzoquinone and 2-Polyprenyl-3-methyl-5-hydroxy-6-methoxy-1,4-benzoquinone. 2-Polyprenyl-3-methyl-6-methoxy-1,4-benzoquinone + Reduced acceptor + Oxygen <=> 2-Polyprenyl-3-methyl-5-hydroxy-6-methoxy-1,4-benzoquinone + Acceptor + H2O (R08775, EC 1.14.13.-). Catalysed by 3-demethoxyubiquinol 3-hydroxylase: MYA_0461.
  Menaquinone => Menaquinol. Menaquinone + H+ + NADH <=> Menaquinol + NAD+ (R02964, EC 1.6.5.2). Catalysed by NAD(P)H dehydrogenase (quinone): MYA_3857; NAD(P)H dehydrogenase (quinone): MYA_0235, MYA_1288, MYA_5998, MYA_5891; NAD(P)H dehydrogenase (quinone): MYA_3561.
  3-(4-Hydroxyphenyl)pyruvate => Homogentisate. 3-(4-Hydroxyphenyl)pyruvate + Oxygen <=> Homogentisate + CO2 (R02521, EC 1.13.11.27). Catalysed by 4-hydroxyphenylpyruvate dioxygenase: MYA_0241, MYA_4294.
  2-Polyprenyl-6-methoxyphenol + Oxygen <=> 2-Polyprenyl-6-methoxy-1,4-benzoquinone + H2O (R08773, EC 1.14.13.-). Catalysed by 2-octaprenyl-6-methoxyphenol hydroxylase: MYA_0603.
  2-Polyprenyl-6-methoxy-1,4-benzoquinone + S-Adenosyl-L-methionine <=> 2-Polyprenyl-3-methyl-6-methoxy-1,4-benzoquinone + S-Adenosyl-L-homocysteine (R08774). Catalysed by demethylmenaquinone methyltransferase / 2-methoxy-6-polyprenyl-1,4-benzoquinol methylase: MYA_2489.

[Modules complete in this genome]
  Ubiquinone biosynthesis, prokaryotes, chorismate (+ polyprenyl-PP) => ubiquinol (M00117)
